AGORA2 Klebsiella pneumoniae subsp pneumoniae WGLW5: Drug metabolism
Organism: Klebsiella pneumoniae subsp pneumoniae WGLW5
12 reactions and 4 genes.
Reactions are grouped by the subsystem they have in other AGORA2 strains.

1. 5-aminosalicylic acid acetylation (AC5ASAc)
   5-Aminosalicylic Acid (Mesalamine) + Acetyl-CoA => N-Acetyl-5-Aminosalicylic Acid + Coenzyme A  (cytoplasm)
   Genes: 1203547.3.2002_48.peg

2. Glycerone Phosphate Phosphohydrolase (Fostamatinib), periplasmatic (ALKP_R788epp)
   O2 [periplasm] + R788 (Fostamatinib) [periplasm] => Carbon dioxide [periplasm] + proton [cytoplasm] + hydrogenphosphate [cytoplasm] + R406 [periplasm]

3. Chloramphenicol Microbiota nitroreduction, periplasmatic (CAP_NRepp)
   Chloramphenicol [periplasm] + proton [cytoplasm] + Nicotinamide adenine dinucleotide phosphate - reduced [cytoplasm] <=> Water [cytoplasm] + Nicotinamide adenine dinucleotide phosphate [cytoplasm] + Nitrosochloramphenicol [periplasm]

4. Clonazepam Microbiota nitroreduction, periplasmatic (CZP_NRepp)
   Clonazepam [periplasm] + 3 proton [cytoplasm] + 3 Nicotinamide adenine dinucleotide phosphate - reduced [cytoplasm] <=> 7-Aminoclonazepam [periplasm] + 2 Water [cytoplasm] + 3 Nicotinamide adenine dinucleotide phosphate [cytoplasm]

5. Cytosine Deaminase (5-Fluorocytosine) (FCSND)
   5-Fluorocytosine + Water + proton => 5-Fluorouracil + Ammonium  (cytoplasm)
   Genes: 1203547.3.2157.peg or 1203547.3.4010.peg or 1203547.3.786.peg

6. H+/K+ Gastric/Non-Gastric P-ATPase And ABC ATPase, periplasmatic (HKtpp), EC 3.6.3.10, 3.6.3.12
   ATP [cytoplasm] + Water [cytoplasm] + potassium [periplasm] => ADP [cytoplasm] + proton [periplasm] + potassium [cytoplasm] + hydrogenphosphate [cytoplasm]

7. 5-aminosalicylic acid acetylation (ISNZDAc)
   Acetyl-CoA + Isoniazid <=> N-Acetylisoniazid + Coenzyme A  (cytoplasm)
   Genes: 1203547.3.2002_48.peg

8. Beta-2-1 fructan degradation, extracellular, periplasmatic (KESTOASEepp)
   2 Water + Kestose (2 fru, 1 glc inulin-type fructo-oligosaccharide) => 2 D-Fructose + D-glucose  (periplasm)

9. Beta-2-1 fructan degradation, extracellular, periplasmatic (KESTOPTASEepp)
   4 Water + Kestopentaose (4 fru, 1 glc inulin-type fructo-oligosaccharide) => 4 D-Fructose + D-glucose  (periplasm)

10. Beta-2-1 fructan degradation, extracellular, periplasmatic (KESTOTTRASEepp)
   3 Water + Kestotetraose (3 fru, 1 glc inulin-type fructo-oligosaccharide) => 3 D-Fructose + D-glucose  (periplasm)

11. Nitrazepam Microbiota nitroreduction, periplasmatic (NZP_NRepp)
   3 proton [periplasm] + 3 Nicotinamide adenine dinucleotide phosphate - reduced [cytoplasm] + Nitrazepam, Benzalin, Neozepam [periplasm] <=> 7-Amino Nitrozepam [periplasm] + 2 Water [periplasm] + 3 Nicotinamide adenine dinucleotide phosphate [cytoplasm]

12. NAD(P) transhydrogenase, periplasmatic (THD2pp), EC 1.6.1.1
   2 proton [periplasm] + Nicotinamide adenine dinucleotide - reduced [cytoplasm] + Nicotinamide adenine dinucleotide phosphate [cytoplasm] => 2 proton [cytoplasm] + Nicotinamide adenine dinucleotide [cytoplasm] + Nicotinamide adenine dinucleotide phosphate - reduced [cytoplasm]

Genes: 1203547.3.2002_48.peg, 1203547.3.2157.peg, 1203547.3.4010.peg, 1203547.3.786.peg